A KEGG organism pathway
Organism: Gallus gallus (chicken) (Eukaryotes > Animals > Birds > Galliformes) (part 11 of 14)
Derived from the reference map by orthology, which does not show that the pathway is active here.

Further reactions:
* Sphingosine <=> Sphingosine 1-phosphate. Sphingosine 1-phosphate + H2O <=> Sphingosine + Orthophosphate (R06521, EC 3.1.3.4). Catalysed by phospholipid phosphatase: PLPP2, PLPP3, PLPP1; sphingosine-1-phosphate phosphatase 1: SGPP1; sphingosine-1-phosphate phosphotase 2: SGPP2.
* Sphingosine <=> Psychosine. Psychosine + H2O <=> D-Galactose + Sphingosine (R13179, EC 3.2.1.46). Catalysed by galactosylceramidase: GALC (423394).
* N-Acylsphingosine <=> Glucosylceramide. Glucosylceramide + H2O <=> D-Glucose + N-Acylsphingosine (R01498, EC 3.2.1.45). Catalysed by glucosylceramidase: 107050229; non-lysosomal glucosylceramidase: GBA2 (100859407).
* N-Acylsphingosine <=> Sphingomyelin. Sphingomyelin + H2O <=> N-Acylsphingosine + Choline phosphate (R02541, EC 3.1.4.12). Catalysed by sphingomyelin phosphodiesterase: SMPD1 (419077); sphingomyelin phosphodiesterase 2: SMPD2 (770663); sphingomyelin phosphodiesterase 3: SMPD3 (415619); sphingomyelin phosphodiesterase 4: SMPD4 (416942); ectonucleotide pyrophosphatase/phosphodiesterase family member 7: ENPP7 (426249).
* N-Acylsphingosine <=> Galactosylceramide. Galactosylceramide + H2O <=> D-Galactose + N-Acylsphingosine (R03617, EC 3.2.1.46). Catalysed by galactosylceramidase: GALC.
* Galactosylceramide <=> GM4. Galactosylceramide + N-Acetylneuraminate <=> GM4 + H2O (R04018, EC 3.2.1.18). Catalysed by sialidase-2/3/4: NEU2 (107049056), NEU4 (429131), NEU3 (430542).
* Galactosylceramide <=> Sulfatide. Sulfatide + H2O <=> Galactosylceramide + Sulfate (R04856, EC 3.1.6.8). Catalysed by arylsulfatase A: ARSA (426863).
* N-Acylsphingosine <=> Ceramide 1-phosphate. Ceramide 1-phosphate + H2O <=> N-Acylsphingosine + Orthophosphate (R06522, EC 3.1.3.4). Catalysed by phospholipid phosphatase: PLPP2, PLPP3, PLPP1; sphingosine-1-phosphate phosphatase 1: SGPP1; sphingosine-1-phosphate phosphotase 2: SGPP2.
* N-Acylsphingosine <=> Sphingomyelin. N-Acylsphingosine + Phosphatidylcholine <=> Sphingomyelin + 1,2-Diacyl-sn-glycerol (R08969, EC 2.7.8.27). Catalysed by sphingomyelin synthase / ceramide phosphoethanolamine synthase / phosphatidylethanolamine phospholipase C: SGMS1 (378907), SGMS2 (422529).
* S-(Hydroxymethyl)glutathione <=> S-Formylglutathione. S-(Hydroxymethyl)glutathione + NAD+ <=> S-Formylglutathione + NADH + H+ (R06983, EC 1.1.1.284). Catalysed by S-(hydroxymethyl)glutathione dehydrogenase / alcohol dehydrogenase: ADH4.
* S-Formylglutathione <=> Formate. S-Formylglutathione + H2O <=> Formate + Glutathione (R00527, EC 3.1.2.12). Catalysed by S-formylglutathione hydrolase: ESD (418856).
* (GlcNAc)2 (Man)5 (Asn)1 <=> (GlcNAc)3 (Man)5 (Asn)1. UDP-N-acetyl-D-glucosamine + G00012 <=> UDP + G00013 (R05983, EC 2.4.1.101). Catalysed by alpha-1,3-mannosyl-glycoprotein beta-1,2-N-acetylglucosaminyltransferase: MGAT1 (112530444).
* (GalNAc)2 (GlcA)1 (S)2 <=> DWA-2. G12336 + H2O <=> DWA-2 + N-Acetylgalactosamine 4-sulfate (R07825, EC 3.2.1.35). Catalysed by hyaluronoglucosaminidase: HYAL3, HYAL6, HYAL2, SPAM1, HYAL1.
* Molybdoenzyme molybdenum cofactor <=> Thio-molybdenum cofactor. Molybdoenzyme molybdenum cofactor + L-Cysteine + Reduced acceptor + H+ <=> Thio-molybdenum cofactor + L-Alanine + H2O + Acceptor (R11583, EC 2.8.1.9). Catalysed by molybdenum cofactor sulfurtransferase: MOCOS (420964).
* Dopamine <=> 3,4-Dihydroxyphenylacetaldehyde. Dopamine + H2O + Oxygen <=> 3,4-Dihydroxyphenylacetaldehyde + Ammonia + Hydrogen peroxide (R04300, EC 1.4.3.21, 1.4.3.4). Catalysed by monoamine oxidase: MAOB, MAOA; primary-amine oxidase: AOC3.
* Dopamine <=> 3-Methoxytyramine. S-Adenosyl-L-methionine + Dopamine <=> S-Adenosyl-L-homocysteine + 3-Methoxytyramine (R04301, EC 2.1.1.6). Catalysed by catechol O-methyltransferase: LRTOMT (100857436), COMT (416783).
* 3-Methoxytyramine <=> 3-Methoxy-4-hydroxyphenylacetaldehyde. 3-Methoxytyramine + H2O + Oxygen <=> 3-Methoxy-4-hydroxyphenylacetaldehyde + Hydrogen peroxide + Ammonia (R04890, EC 1.4.3.4). Catalysed by monoamine oxidase: MAOB, MAOA.
* 3-Methoxy-4-hydroxyphenylacetaldehyde <=> Homovanillate. 3-Methoxy-4-hydroxyphenylacetaldehyde + NAD+ + H2O <=> Homovanillate + NADH + H+ (R04888, EC 1.2.1.5). Catalysed by aldehyde dehydrogenase (NAD(P)+): ALDH3B1, ALDH3B2.
* Homovanillate <=> 3,4-Dihydroxyphenylacetate. S-Adenosyl-L-methionine + 3,4-Dihydroxyphenylacetate <=> S-Adenosyl-L-homocysteine + Homovanillate (R03304, EC 2.1.1.6). Catalysed by catechol O-methyltransferase: LRTOMT, COMT.
* 3-Methoxy-4-hydroxyphenylacetaldehyde <=> Homovanillate. 3-Methoxy-4-hydroxyphenylacetaldehyde + NADP+ + H2O <=> Homovanillate + NADPH + H+ (R04889, EC 1.2.1.5). Catalysed by aldehyde dehydrogenase (NAD(P)+): ALDH3B1, ALDH3B2.
* gamma-L-Glutamyl-L-cysteine <=> 5-Oxoproline + L-Cysteine (R02743, EC 4.3.2.9). Catalysed by gamma-glutamylcyclotransferase: GGCT (420676).
* Propanoate <=> Propanoyl-CoA. ATP + Propanoate + CoA <=> AMP + Diphosphate + Propanoyl-CoA (R00925, EC 6.2.1.1, 6.2.1.17). Catalysed by acetyl-CoA synthetase: ACSS1A, ACSS2, ACSS1B; propionyl-CoA synthetase: ACSS3 (417875).
* D-Tagatose 6-phosphate <=> D-Tagatose 1,6-bisphosphate. D-Tagatose 6-phosphate + ATP <=> D-Tagatose 1,6-bisphosphate + ADP (R03236, EC 2.7.1.11). Catalysed by 6-phosphofructokinase 1: PFKM, PFKP, PFKL.
* D-Tagatose 6-phosphate <=> D-Tagatose 1,6-bisphosphate. CTP + D-Tagatose 6-phosphate <=> CDP + D-Tagatose 1,6-bisphosphate (R03237, EC 2.7.1.11). Catalysed by 6-phosphofructokinase 1: PFKM, PFKP, PFKL.
* D-Tagatose 6-phosphate <=> D-Tagatose 1,6-bisphosphate. UTP + D-Tagatose 6-phosphate <=> UDP + D-Tagatose 1,6-bisphosphate (R03238, EC 2.7.1.11). Catalysed by 6-phosphofructokinase 1: PFKM, PFKP, PFKL.
* D-Tagatose 6-phosphate <=> D-Tagatose 1,6-bisphosphate. ITP + D-Tagatose 6-phosphate <=> IDP + D-Tagatose 1,6-bisphosphate (R03239, EC 2.7.1.11). Catalysed by 6-phosphofructokinase 1: PFKM, PFKP, PFKL.
* D-myo-Inositol 1,4,5-trisphosphate <=> 1D-myo-Inositol 1,4-bisphosphate. D-myo-Inositol 1,4,5-trisphosphate + H2O <=> 1D-myo-Inositol 1,4-bisphosphate + Orthophosphate (R03394, EC 3.1.3.56). Catalysed by inositol polyphosphate 5-phosphatase INPP5A: INPP5A; inositol polyphosphate 5-phosphatase INPP5J/K: INPP5J, INPP5K.
* 1D-myo-Inositol 1,4-bisphosphate <=> myo-Inositol 4-phosphate. 1D-myo-Inositol 1,4-bisphosphate + H2O <=> myo-Inositol 4-phosphate + Orthophosphate (R03393, EC 3.1.3.57). Catalysed by inositol polyphosphate 1-phosphatase: INPP1.
* myo-Inositol 4-phosphate <=> myo-Inositol. myo-Inositol 4-phosphate + H2O <=> myo-Inositol + Orthophosphate (R01186, EC 3.1.3.25). Catalysed by myo-inositol-1(or 4)-monophosphatase: IMPA1, IMPA2.
* D-myo-Inositol 1,4,5-trisphosphate <=> 1D-myo-Inositol 1,3,4,5-tetrakisphosphate. 1D-myo-Inositol 1,3,4,5-tetrakisphosphate + H2O <=> D-myo-Inositol 1,4,5-trisphosphate + Orthophosphate (R03434, EC 3.1.3.62). Catalysed by multiple inositol-polyphosphate phosphatase / 2,3-bisphosphoglycerate 3-phosphatase: MINPP1.
* 1D-myo-Inositol 1,3,4,5-tetrakisphosphate <=> 1D-myo-Inositol 1,3,4-trisphosphate. ATP + 1D-myo-Inositol 1,3,4-trisphosphate <=> ADP + 1D-myo-Inositol 1,3,4,5-tetrakisphosphate (R03428, EC 2.7.1.159). Catalysed by inositol-1,3,4-trisphosphate 5/6-kinase / inositol-tetrakisphosphate 1-kinase: ITPK1.
* D-myo-Inositol 1,4,5-trisphosphate <=> 1D-myo-Inositol 1,4,5,6-tetrakisphosphate. ATP + D-myo-Inositol 1,4,5-trisphosphate <=> ADP + 1D-myo-Inositol 1,4,5,6-tetrakisphosphate (R05800, EC 2.7.1.151). Catalysed by inositol-polyphosphate multikinase: IPMK.
* 1D-myo-Inositol 1,4,5,6-tetrakisphosphate <=> 1D-myo-Inositol 1,3,4,5,6-pentakisphosphate. ATP + 1D-myo-Inositol 1,4,5,6-tetrakisphosphate <=> ADP + 1D-myo-Inositol 1,3,4,5,6-pentakisphosphate (R05801, EC 2.7.1.151). Catalysed by inositol-polyphosphate multikinase: IPMK.
* Putrescine <=> 4-Aminobutyraldehyde. Putrescine + Oxygen + H2O <=> 4-Aminobutyraldehyde + Ammonia + Hydrogen peroxide (R01151, EC 1.4.3.22). Catalysed by diamine oxidase: AOC1.
* 4-Aminobutyraldehyde <=> 4-Aminobutanoate. 4-Aminobutyraldehyde + NADP+ + H2O <=> 4-Aminobutanoate + NADPH + H+ (R01986, EC 1.2.1.3). Catalysed by aldehyde dehydrogenase (NAD+): ALDH3A2; aldehyde dehydrogenase family 9 member A1: ALDH9A1; aldehyde dehydrogenase family 7 member A1: ALDH7A1.
* 4-Aminobutyraldehyde <=> 4-Aminobutanoate. 4-Aminobutyraldehyde + NAD+ + H2O <=> 4-Aminobutanoate + NADH + H+ (R02549, EC 1.2.1.3). Catalysed by aldehyde dehydrogenase (NAD+): ALDH3A2; aldehyde dehydrogenase family 9 member A1: ALDH9A1; aldehyde dehydrogenase family 7 member A1: ALDH7A1.
* N-Methylputrescine <=> 1-Methylpyrrolinium. N-Methylputrescine + Oxygen + H+ <=> 1-Methylpyrrolinium + Hydrogen peroxide + Ammonia (R04027, EC 1.4.3.21). Catalysed by primary-amine oxidase: AOC3.
* Putrescine <=> N-Acetylputrescine. Acetyl-CoA + Putrescine <=> CoA + N-Acetylputrescine (R01154, EC 2.3.1.57). Catalysed by diamine N-acetyltransferase: SAT1 (374006).
* Spermidine <=> Spermine. S-Adenosylmethioninamine + Spermidine <=> 5'-Methylthioadenosine + Spermine (R02869, EC 2.5.1.22). Catalysed by spermine synthase: SMS (418602).
* 5-Hydroxy-L-tryptophan <=> 5-Hydroxy-N-formylkynurenine. 5-Hydroxy-L-tryptophan + Oxygen <=> 5-Hydroxy-N-formylkynurenine (R02702, EC 1.13.11.52). Catalysed by indoleamine 2,3-dioxygenase: IDO2.
* 5-Hydroxy-N-formylkynurenine <=> 5-Hydroxykynurenine. 5-Hydroxy-N-formylkynurenine + H2O <=> 5-Hydroxykynurenine + Formate (R04911, EC 3.5.1.9). Catalysed by arylformamidase: AFMID.
* L-Noradrenaline <=> 3,4-Dihydroxymandelaldehyde. L-Noradrenaline + H2O + Oxygen <=> 3,4-Dihydroxymandelaldehyde + Ammonia + Hydrogen peroxide (R02532, EC 1.4.3.4). Catalysed by monoamine oxidase: MAOB, MAOA.
* 3,4-Dihydroxymandelaldehyde <=> L-Adrenaline. L-Adrenaline + H2O + Oxygen <=> 3,4-Dihydroxymandelaldehyde + Methylamine + Hydrogen peroxide (R02919, EC 1.4.3.4). Catalysed by monoamine oxidase: MAOB, MAOA.
* L-Adrenaline <=> L-Metanephrine. S-Adenosyl-L-methionine + L-Adrenaline <=> S-Adenosyl-L-homocysteine + L-Metanephrine (R02920, EC 2.1.1.6). Catalysed by catechol O-methyltransferase: LRTOMT, COMT.
* L-Metanephrine <=> 3-Methoxy-4-hydroxyphenylglycolaldehyde. L-Metanephrine + H2O + Oxygen <=> 3-Methoxy-4-hydroxyphenylglycolaldehyde + Hydrogen peroxide + Methylamine (R04894, EC 1.4.3.4). Catalysed by monoamine oxidase: MAOB, MAOA.
* 3-Methoxy-4-hydroxyphenylglycolaldehyde <=> 3-Methoxy-4-hydroxymandelate. 3-Methoxy-4-hydroxyphenylglycolaldehyde + NAD+ + H2O <=> 3-Methoxy-4-hydroxymandelate + NADH + H+ (R04891, EC 1.2.1.5). Catalysed by aldehyde dehydrogenase (NAD(P)+): ALDH3B1, ALDH3B2.
* 3-Methoxy-4-hydroxyphenylglycolaldehyde <=> 3-Methoxy-4-hydroxymandelate. 3-Methoxy-4-hydroxyphenylglycolaldehyde + NADP+ + H2O <=> 3-Methoxy-4-hydroxymandelate + NADPH + H+ (R04892, EC 1.2.1.5). Catalysed by aldehyde dehydrogenase (NAD(P)+): ALDH3B1, ALDH3B2.
* 3,4-Dihydroxymandelaldehyde <=> 3,4-Dihydroxyphenylethyleneglycol. 3,4-Dihydroxyphenylethyleneglycol + NAD+ <=> 3,4-Dihydroxymandelaldehyde + NADH + H+ (R04880, EC 1.1.1.1). Catalysed by S-(hydroxymethyl)glutathione dehydrogenase / alcohol dehydrogenase: ADH4; alcohol dehydrogenase 1/7: ADH1L, 112529921, ADH6, ADH1C.
* 3,4-Dihydroxyphenylethyleneglycol <=> 3-Methoxy-4-hydroxyphenylethyleneglycol. S-Adenosyl-L-methionine + 3,4-Dihydroxyphenylethyleneglycol <=> S-Adenosyl-L-homocysteine + 3-Methoxy-4-hydroxyphenylethyleneglycol (R04881, EC 2.1.1.6). Catalysed by catechol O-methyltransferase: LRTOMT, COMT.
* 3,4-Dihydroxymandelaldehyde <=> 3,4-Dihydroxymandelate. 3,4-Dihydroxymandelaldehyde + NAD+ + H2O <=> 3,4-Dihydroxymandelate + NADH + H+ (R04882, EC 1.2.1.5). Catalysed by aldehyde dehydrogenase (NAD(P)+): ALDH3B1, ALDH3B2.
* 3,4-Dihydroxymandelate <=> 3-Methoxy-4-hydroxymandelate. S-Adenosyl-L-methionine + 3,4-Dihydroxymandelate <=> S-Adenosyl-L-homocysteine + 3-Methoxy-4-hydroxymandelate (R04887, EC 2.1.1.6). Catalysed by catechol O-methyltransferase: LRTOMT, COMT.
* 3,4-Dihydroxymandelaldehyde <=> 3,4-Dihydroxymandelate. 3,4-Dihydroxymandelaldehyde + NADP+ + H2O <=> 3,4-Dihydroxymandelate + NADPH + H+ (R04883, EC 1.2.1.5). Catalysed by aldehyde dehydrogenase (NAD(P)+): ALDH3B1, ALDH3B2.
* L-Noradrenaline <=> L-Normetanephrine. S-Adenosyl-L-methionine + L-Noradrenaline <=> S-Adenosyl-L-homocysteine + L-Normetanephrine (R02534, EC 2.1.1.6). Catalysed by catechol O-methyltransferase: LRTOMT, COMT.
* L-Normetanephrine <=> 3-Methoxy-4-hydroxyphenylglycolaldehyde. L-Normetanephrine + H2O + Oxygen <=> 3-Methoxy-4-hydroxyphenylglycolaldehyde + Ammonia + Hydrogen peroxide (R04893, EC 1.4.3.4). Catalysed by monoamine oxidase: MAOB, MAOA.
* L-Glutamate 5-semialdehyde <=> L-Glutamate. L-Glutamate 5-semialdehyde + NAD+ + H2O <=> L-Glutamate + NADH + H+ (R00245, EC 1.2.1.88). Catalysed by 1-pyrroline-5-carboxylate dehydrogenase: ALDH4A1.
* 3'-Phosphoadenylyl sulfate <=> Adenylyl sulfate. 3'-Phosphoadenylyl sulfate + H2O <=> Adenylyl sulfate + Orthophosphate (R00508, EC 3.1.3.7). Catalysed by 3'(2'), 5'-bisphosphate nucleotidase: BPNT1 (421347); Golgi-resident PAP phosphatase: IMPAD1 (421132).
* D-Galactose <=> Galactitol. D-Galactose + NADH + H+ <=> Galactitol + NAD+ (R01093, EC 1.1.1.21). Catalysed by aldehyde reductase: AKR1B10, AKR1B1, AKR1B10L3, AKR1E2, AKR1B1L, AKR1B10L4.
* D-Galactose <=> Galactitol. D-Galactose + NADPH + H+ <=> Galactitol + NADP+ (R01095, EC 1.1.1.21). Catalysed by aldehyde reductase: AKR1B10, AKR1B1, AKR1B10L3, AKR1E2, AKR1B1L, AKR1B10L4.
* UDP-alpha-D-galactose <=> Lactose. UDP-alpha-D-galactose + D-Glucose <=> UDP + Lactose (R00503, EC 2.4.1.22). Catalysed by beta-1,4-galactosyltransferase 1: B4GALT1; beta-1,4-galactosyltransferase 2: B4GALT2.
* Lactose <=> alpha-D-Glucose + D-Galactose. Lactose + H2O <=> alpha-D-Glucose + D-Galactose (R01678, EC 3.2.1.108, 3.2.1.23). Catalysed by lactase-phlorizin hydrolase: LCT (424294); beta-galactosidase: GLB1.
* Raffinose <=> Sucrose. Raffinose + H2O <=> D-Galactose + Sucrose (R01103, EC 3.2.1.22). Catalysed by alpha-galactosidase: GLA (422188).
* Melibiose <=> D-Glucose. Melibiose + H2O <=> D-Galactose + D-Glucose (R01101, EC 3.2.1.22). Catalysed by alpha-galactosidase: GLA.
* D-Gal alpha 1->6D-Gal alpha 1->6D-Glucose <=> D-Galactose. D-Gal alpha 1->6D-Gal alpha 1->6D-Glucose + H2O <=> D-Galactose + Melibiose (R05549, EC 3.2.1.22). Catalysed by alpha-galactosidase: GLA.
* Raffinose <=> Stachyose. Stachyose + H2O <=> Raffinose + D-Galactose (R03634, EC 3.2.1.22). Catalysed by alpha-galactosidase: GLA.
* 1-Alkyl-2-acylglycerol <=> 1-Alkyl-2-acylglycerophosphoethanolamine. CDP-ethanolamine + 1-Alkyl-2-acylglycerol <=> CMP + 1-Alkyl-2-acylglycerophosphoethanolamine (R06364, EC 2.7.8.1). Catalysed by ethanolaminephosphotransferase: SELENOI2, SELENOI; choline/ethanolamine phosphotransferase: CEPT1.
* sn-Glycerol 3-phosphate <=> Glycerone phosphate. sn-Glycerol 3-phosphate + NAD+ <=> Glycerone phosphate + NADH + H+ (R00842, EC 1.1.1.8). Catalysed by glycerol-3-phosphate dehydrogenase (NAD+): GPD1L (420664), GPD1L2 (424263), GPD1 (426881).
* sn-Glycerol 3-phosphate <=> Glycerol. ATP + Glycerol <=> ADP + sn-Glycerol 3-phosphate (R00847, EC 2.7.1.30). Catalysed by glycerol kinase: GK2 (418589).
* sn-Glycerol 3-phosphate <=> Glycerone phosphate. sn-Glycerol 3-phosphate + FAD <=> Glycerone phosphate + FADH2 (R00848, EC 1.1.5.3). Catalysed by glycerol-3-phosphate dehydrogenase: GPD2 (424321).
* Acylglycerone phosphate <=> O-Alkylglycerone phosphate. Acylglycerone phosphate + Long-chain alcohol <=> O-Alkylglycerone phosphate + Long-chain acid anion (R04311, EC 2.5.1.26). Catalysed by alkyldihydroxyacetonephosphate synthase: AGPS (424135).
* 1-Alkyl-2-acetyl-sn-glycerol <=> 2-Acetyl-1-alkyl-sn-glycero-3-phosphocholine. CDP-choline + 1-Alkyl-2-acetyl-sn-glycerol <=> CMP + 2-Acetyl-1-alkyl-sn-glycero-3-phosphocholine (R04321, EC 2.7.8.2). Catalysed by diacylglycerol cholinephosphotransferase: CHPT1; choline/ethanolamine phosphotransferase: CEPT1.
* 2-Acetyl-1-alkyl-sn-glycero-3-phosphocholine <=> 1-Organyl-2-lyso-sn-glycero-3-phosphocholine. Acetyl-CoA + 1-Organyl-2-lyso-sn-glycero-3-phosphocholine <=> CoA + 2-Acetyl-1-alkyl-sn-glycero-3-phosphocholine (R03437, EC 2.3.1.67). Catalysed by lysophosphatidylcholine acyltransferase / lyso-PAF acetyltransferase: LPCAT2 (415716), LPCAT1 (420974).
* 1-Organyl-2-lyso-sn-glycero-3-phosphocholine <=> 1-Radyl-2-acyl-sn-glycero-3-phosphocholine. Acyl-CoA + 1-Organyl-2-lyso-sn-glycero-3-phosphocholine <=> CoA + 1-Radyl-2-acyl-sn-glycero-3-phosphocholine (R03438, EC 2.3.1.23). Catalysed by lysophosphatidylcholine acyltransferase / lyso-PAF acetyltransferase: LPCAT2, LPCAT1.
* 1-Organyl-2-lyso-sn-glycero-3-phosphocholine <=> 1-Radyl-2-acyl-sn-glycero-3-phosphocholine. 1-Radyl-2-acyl-sn-glycero-3-phosphocholine + H2O <=> 1-Organyl-2-lyso-sn-glycero-3-phosphocholine + Carboxylate (R07387, EC 3.1.1.4). Catalysed by secretory phospholipase A2: PROCA1, PLA2G3, 121107403, PLA2G10, PLA2G1B, PLA2G10L, PLA2G12B, PLA2G2E, PLA2G2A, PLA2G1BL, PLA2G5, PLA2G12A; phospholipase B1, membrane-associated: PLB1; cytosolic phospholipase A2: PLA2G4B, PLA2G4A, PLA2G4EL7, PLA2G4EL6, PLA2G4EL1, PLA2G4EL3, PLA2G4F, PLA2G4EL5, PLA2G4EL4, PLA2G4EL2; calcium-independent phospholipase A2: PLA2G6.
* 2-Acetyl-1-alkyl-sn-glycero-3-phosphocholine <=> 1-Organyl-2-lyso-sn-glycero-3-phosphocholine. 2-Acetyl-1-alkyl-sn-glycero-3-phosphocholine + H2O <=> 1-Organyl-2-lyso-sn-glycero-3-phosphocholine + Acetate (R04452, EC 3.1.1.47). Catalysed by platelet-activating factor acetylhydrolase: PLA2G7 (395816), PAFAH2 (769963); platelet-activating factor acetylhydrolase IB subunit alpha: PAFAH1B1 (374224); platelet-activating factor acetylhydrolase IB subunit beta/gamma: PAFAH1B2 (419765).
* 1,2-Diacyl-sn-glycerol <=> Phosphatidate. ATP + 1,2-Diacyl-sn-glycerol <=> ADP + Phosphatidate (R02240, EC 2.7.1.107). Catalysed by diacylglycerol kinase (ATP): DGKA (101748037), DGKI (418124), DGKK (422129), DGKZ (423197), DGKD (424747), DGKG (424839), DGKQ (427381), DGKH (769506), DGKE (770911), DGKB (772367).
* N-Acetyl-D-glucosamine 6-phosphate <=> D-Glucosamine 6-phosphate. N-Acetyl-D-glucosamine 6-phosphate + H2O <=> D-Glucosamine 6-phosphate + Acetate (R02059, EC 3.5.1.25). Catalysed by N-acetylglucosamine-6-phosphate deacetylase: AMDHD2 (416754).
* cis-4-Hydroxy-D-proline <=> 1-Pyrroline-4-hydroxy-2-carboxylate. cis-4-Hydroxy-D-proline + Oxygen <=> 1-Pyrroline-4-hydroxy-2-carboxylate + Hydrogen peroxide (R04221, EC 1.4.3.3). Catalysed by D-amino-acid oxidase: DAO.
* 3-(Methylthio)propanoate <=> 1,2-Dihydroxy-5-(methylthio)pent-1-en-3-one. 1,2-Dihydroxy-5-(methylthio)pent-1-en-3-one + Oxygen <=> 3-(Methylthio)propanoate + Formate + CO (R07363, EC 1.13.11.53). Catalysed by 1,2-dihydroxy-3-keto-5-methylthiopentene dioxygenase: ADI1.
* Ethylene oxide <=> Ethylene glycol. Ethylene oxide + H2O <=> Ethylene glycol (R05842, EC 3.3.2.10). Catalysed by soluble epoxide hydrolase / lipid-phosphate phosphatase: EPHX2 (421999).
* Phytic acid <=> 1-Diphosinositol pentakisphosphate. ATP + Phytic acid <=> ADP + 1-Diphosinositol pentakisphosphate (R05799, EC 2.7.4.24). Catalysed by inositol-hexakisphosphate/diphosphoinositol-pentakisphosphate 1-kinase: PPIP5K1 (415587), PPIP5K2 (427276).
* 1-Diphosinositol pentakisphosphate <=> 1D-myo-Inositol 1,5-bis(diphosphate) 2,3,4,6-tetrakisphosphate. ATP + 1-Diphosinositol pentakisphosphate <=> ADP + 1D-myo-Inositol 1,5-bis(diphosphate) 2,3,4,6-tetrakisphosphate (R10548, EC 2.7.4.21). Catalysed by inositol-hexakisphosphate 5-kinase: IP6K1 (100857294), IP6K2 (416010), IP6K3 (419908).
* Phytic acid <=> 5-PP-InsP5. ATP + Phytic acid <=> ADP + 5-PP-InsP5 (R09087, EC 2.7.4.21). Catalysed by inositol-hexakisphosphate 5-kinase: IP6K1, IP6K2, IP6K3.
* 5-PP-InsP5 <=> 1D-myo-Inositol 1,5-bis(diphosphate) 2,3,4,6-tetrakisphosphate. ATP + 5-PP-InsP5 <=> ADP + 1D-myo-Inositol 1,5-bis(diphosphate) 2,3,4,6-tetrakisphosphate (R08964, EC 2.7.4.24). Catalysed by inositol-hexakisphosphate/diphosphoinositol-pentakisphosphate 1-kinase: PPIP5K1, PPIP5K2.
* Calcidiol <=> Secalciferol. Calcidiol + 2 Reduced adrenal ferredoxin + 2 H+ + Oxygen <=> Secalciferol + 2 Oxidized adrenal ferredoxin + H2O (R09516, EC 1.14.15.16). Catalysed by vitamin D3 24-hydroxylase: CYP24A1 (395827).
* Calcitriol <=> Calcitetrol. Calcitriol + 2 Reduced adrenal ferredoxin + 2 H+ + Oxygen <=> Calcitetrol + 2 Oxidized adrenal ferredoxin + H2O (R09515, EC 1.14.15.16). Catalysed by vitamin D3 24-hydroxylase: CYP24A1.
* 1-Acylglycerol <=> 1-Acyl-sn-glycerol 3-phosphate. ATP + 1-Acylglycerol <=> ADP + 1-Acyl-sn-glycerol 3-phosphate (R02757, EC 2.7.1.94). Catalysed by acylglycerol kinase: AGK (418121).
* 1-Acylglycerol <=> 1,2-Diacyl-sn-glycerol. Acyl-CoA + 1-Acylglycerol <=> CoA + 1,2-Diacyl-sn-glycerol (R03755, EC 2.3.1.22). Catalysed by 2-acylglycerol O-acyltransferase 2: MOGAT2 (426437); 2-acylglycerol O-acyltransferase 1: MOGAT1 (424811).
* 1-Acylglycerol <=> 1,2-Diacyl-sn-glycerol. 2,3-Dehydroacyl-CoA + 1-Acylglycerol <=> CoA + 1,2-Diacyl-sn-glycerol (R03756, EC 2.3.1.22). Catalysed by 2-acylglycerol O-acyltransferase 2: MOGAT2; 2-acylglycerol O-acyltransferase 1: MOGAT1.
* Lactosylceramide <=> Globotriaosylceramide. H2O + Globotriaosylceramide <=> D-Galactose + Lactosylceramide (R05961, EC 3.2.1.22). Catalysed by alpha-galactosidase: GLA.
* Globotriaosylceramide <=> Globoside. H2O + Globoside <=> N-Acetyl-D-galactosamine + Globotriaosylceramide (R05963, EC 3.2.1.52). Catalysed by hexosaminidase: HEXA, HEXB.
* Globoside <=> Galactosylgloboside. UDP-D-galactose + Globoside <=> UDP + Galactosylgloboside (R05964, EC 2.4.1.-). Catalysed by beta-1,3-galactosyltransferase 5: B3GALT5.
* Galactosylgloboside <=> Monosialylgalactosylgloboside. CMP-N-acetylneuraminate + Galactosylgloboside <=> CMP + Monosialylgalactosylgloboside (R05967, EC 2.4.3.2). Catalysed by beta-galactoside alpha-2,3-sialyltransferase (sialyltransferase 4A): ST3GAL1; beta-galactoside alpha-2,3-sialyltransferase (sialyltransferase 4B): ST3GAL2.
* Monosialylgalactosylgloboside <=> V3(NeuAc)2-Gb5Cer. Monosialylgalactosylgloboside + CMP-N-acetylneuraminate <=> V3(NeuAc)2-Gb5Cer + CMP (R13175, EC 2.4.3.8). Catalysed by alpha-N-acetylneuraminate alpha-2,8-sialyltransferase (sialyltransferase 8A): ST8SIA1.
* Globoside <=> IV4-alpha-Gal-Gb4Cer. UDP-D-galactose + Globoside <=> UDP + IV4-alpha-Gal-Gb4Cer (R11376, EC 2.4.1.228). Catalysed by lactosylceramide 4-alpha-galactosyltransferase: A4GALT.
* IV4-alpha-Gal-Gb4Cer <=> NORint. UDP-N-acetyl-D-galactosamine + IV4-alpha-Gal-Gb4Cer <=> UDP + NORint (R11379, EC 2.4.1.79). Catalysed by galactosylgalactosylglucosylceramide beta-D-acetylgalactosaminyltransferase: B3GALNT1.
* NORint <=> NOR2 antigen. UDP-D-galactose + NORint <=> UDP + NOR2 antigen (R11377, EC 2.4.1.228). Catalysed by lactosylceramide 4-alpha-galactosyltransferase: A4GALT.
* GM1 <=> GD1a. CMP-N-acetylneuraminate + GM1 <=> CMP + GD1a (R05942, EC 2.4.3.2). Catalysed by beta-galactoside alpha-2,3-sialyltransferase (sialyltransferase 4A): ST3GAL1; beta-galactoside alpha-2,3-sialyltransferase (sialyltransferase 4B): ST3GAL2.
* GD1a <=> GT1a. CMP-N-acetylneuraminate + GD1a <=> CMP + GT1a (R05943, EC 2.4.3.-). Catalysed by alpha-N-acetyl-neuraminate alpha-2,8-sialyltransferase (sialyltransferase 8E): ST8SIA5.
* GM2 <=> GM1. GM1 + H2O <=> GM2 + D-Galactose (R06010, EC 3.2.1.23). Catalysed by beta-galactosidase: GLB1.
* GM3 <=> GM2. GM2 + H2O <=> GM3 + N-Acetyl-D-galactosamine (R06004, EC 3.2.1.52). Catalysed by hexosaminidase: HEXA, HEXB.
* GD1b <=> GT1b. CMP-N-acetylneuraminate + GD1b <=> CMP + GT1b (R05949, EC 2.4.3.2). Catalysed by beta-galactoside alpha-2,3-sialyltransferase (sialyltransferase 4A): ST3GAL1; beta-galactoside alpha-2,3-sialyltransferase (sialyltransferase 4B): ST3GAL2.
* GT1b <=> GQ1b. CMP-N-acetylneuraminate + GT1b <=> CMP + GQ1b (R05950, EC 2.4.99.-). Catalysed by alpha-N-acetyl-neuraminate alpha-2,8-sialyltransferase (sialyltransferase 8E): ST8SIA5.
* Choline phosphate <=> Choline. Choline phosphate + H2O <=> Choline + Orthophosphate (R06871, EC 3.1.3.75). Catalysed by phosphoethanolamine/phosphocholine phosphatase: PHOSPHO1 (395650).
* Phosphatidylethanolamine <=> Phosphatidate. Phosphatidylethanolamine + H2O <=> Ethanolamine + Phosphatidate (R02051, EC 3.1.4.4). Catalysed by phospholipase D1/2: PLD1; phospholipase D3/4: PLD3, PLD4.
* Phosphatidylethanolamine <=> Phosphatidylserine. Phosphatidylethanolamine + L-Serine <=> Phosphatidylserine + Ethanolamine (R07376, EC 2.7.8.29). Catalysed by phosphatidylserine synthase 2: PTDSS2 (422997).
* CDP-diacylglycerol <=> Phosphatidylglycerophosphate. CDP-diacylglycerol + sn-Glycerol 3-phosphate <=> CMP + Phosphatidylglycerophosphate (R01801, EC 2.7.8.5). Catalysed by CDP-diacylglycerol---glycerol-3-phosphate 3-phosphatidyltransferase: PGS1 (422087).
* CDP-diacylglycerol + Phosphatidylglycerol <=> Cardiolipin. Phosphatidylglycerol + CDP-diacylglycerol <=> Cardiolipin + CMP (R02030, EC 2.7.8.41). Catalysed by cardiolipin synthase (CMP-forming): CRLS1 (428559).
* D-Glucose 6-phosphate <=> D-Glucose. ATP + D-Glucose <=> ADP + D-Glucose 6-phosphate (R00299, EC 2.7.1.1, 2.7.1.2). Catalysed by hexokinase: HK1, HK2, HKDC1, HK3; glucokinase: GCK.
* D-Glucose 6-phosphate <=> D-Glucose. D-Glucose 6-phosphate + H2O <=> D-Glucose + Orthophosphate (R00303, EC 3.1.3.9). Catalysed by glucose-6-phosphatase: G6PC, G6PC3, G6PC2.
* D-Glucose 6-phosphate <=> D-Fructose 6-phosphate (R00771, EC 5.3.1.9). Catalysed by glucose-6-phosphate isomerase: GPI.
* D-Glucose 6-phosphate <=> 1D-myo-Inositol 3-phosphate (R07324, EC 5.5.1.4). Catalysed by myo-inositol-1-phosphate synthase: ISYNA1 (107055367).
* D-Ornithine <=> 5-Amino-2-oxopentanoic acid. D-Ornithine + H2O + Oxygen <=> 5-Amino-2-oxopentanoic acid + Ammonia + Hydrogen peroxide (R02457, EC 1.4.3.3). Catalysed by D-amino-acid oxidase: DAO.
* Lactosylceramide <=> Glucosylceramide. Lactosylceramide + H2O <=> Glucosylceramide + D-Galactose (R03355, EC 3.2.1.23). Catalysed by beta-galactosidase: GLB1.
* Asialo-GM1 <=> GM1b. CMP-N-acetylneuraminate + Asialo-GM1 <=> CMP + GM1b (R05957, EC 2.4.3.2). Catalysed by beta-galactoside alpha-2,3-sialyltransferase (sialyltransferase 4A): ST3GAL1; beta-galactoside alpha-2,3-sialyltransferase (sialyltransferase 4B): ST3GAL2.
* GM1b <=> GD1c. CMP-N-acetylneuraminate + GM1b <=> CMP + GD1c (R05958). Catalysed by alpha-N-acetyl-neuraminate alpha-2,8-sialyltransferase (sialyltransferase 8E): ST8SIA5.
* Lactosylceramide <=> Lactosylceramide sulfate. 3'-Phosphoadenylyl sulfate + Lactosylceramide <=> Adenosine 3',5'-bisphosphate + Lactosylceramide sulfate (R12960, EC 2.8.2.11). Catalysed by galactosylceramide sulfotransferase: GAL3ST1.
* Lactosylceramide sulfate <=> Gangliotriaosylceramide-II3 sulfate. Gangliotriaosylceramide-II3 sulfate + H2O <=> Lactosylceramide sulfate + N-Acetyl-D-galactosamine (R12963, EC 3.2.1.52). Catalysed by hexosaminidase: HEXA, HEXB.
* Lactosylceramide <=> Lactosylceramide sulfate. Lactosylceramide sulfate + H2O <=> Lactosylceramide + Sulfate (R12961, EC 3.1.6.8). Catalysed by arylsulfatase A: ARSA.

The pathway described above: Metabolic pathways - Gallus gallus (chicken)
KEGG pathway gga01100
